One subsystem of AGORA2 Bacillus cereus str Schrouff, a genome-scale metabolic model of Bacillus cereus str Schrouff, version 2.01: 8 reactions and 41 genes.

reaction | equation | compartment | EC | gene rule | PMID
3, 4-Dihydroxyphenylethyleneglycol:NAD+ Oxidoreductase | 3,4-Dihydroxymandelaldehyde + H+ + NADH <=> 3,4-Dihydroxyphenylethyleneglycol + NAD+ | cytosol | 1.1.1.1 | WP_001158664.1 or IAW_RS11420 or WP_016078090.1 or IAW_RS13665 or WP_000644526.1 or WP_000901742.1 or IAW_RS02610 | -
3-Maleylpyruvate cis-trans-isomerase | Maleylpyruvate <=> 3-Fumarylpyruvate | cytosol | - | WP_000727350.1 or WP_002082628.1 or WP_001214205.1 or WP_000710062.1 | -
prephenate dehydrogenase | NAD+ + Prephenate => 3-(4-hydroxyphenyl)pyruvate + CO2 + NADH | cytosol | 1.3.1.12 | 718221.3.2023_15.peg | -
4-Hydroxyphenylpyruvate:Oxygen Oxidoreductase | 3-(4-hydroxyphenyl)pyruvate + O2 => CO2 + homogentisate | cytosol | 1.13.11.27 | (IAW_RS31020 or WP_000810920.1) or (IAW_RS31020 or WP_000810920.1) | -
Homogentisate:Oxygen 1, 2-Oxidoreductase (Decyclizing) | homogentisate + O2 => 4-maleylacetoacetate + H+ | cytosol | 1.13.11.5 | WP_012614724.1 or IAW_RS31030 | -
Tyrosine Transaminase | 2-Oxoglutarate + L-tyrosine <=> 3-(4-hydroxyphenyl)pyruvate + L-glutamate | cytosol | 2.6.1.1, 2.6.1.5, 2.6.1.57, 2.6.1.9 | 718221.3.1201_21.peg or 718221.3.1924_21.peg or 718221.3.2022_17_20.peg or 718221.3.2022_17_20.peg or 718221.3.2229_21.peg or 718221.3.2300_21.peg or 718221.3.2419_21.peg or 718221.3.2446_21.peg or 718221.3.3024_21.peg or 718221.3.3407_16_21.peg or 718221.3.3407_16_21.peg or 718221.3.3434_17_20.peg or 718221.3.3434_17_20.peg or 718221.3.6344_21.peg | -
PrephenateNADP+ oxidoreductase(decarboxylating) | NADP+ + Prephenate => 3-(4-hydroxyphenyl)pyruvate + CO2 + NADPH | cytosol | 1.3.1.13 | IAW_RS09970 or WP_001228126.1 | -
ATP:[protein]-L-tyrosine O-phosphotransferase (receptor-type) | ATP + H+ + Protein tyrosine <=> Protein Tyrosine Phosphate + ADP | cytosol | - | WP_000242803.1 or WP_000270728.1 or WP_000644060.1 or WP_000884549.1 or WP_000817987.1 or WP_033669149.1 or WP_000514633.1 or WP_001220622.1 or WP_033669114.1 or WP_014894738.1 or WP_000488150.1 or WP_016078002.1 | -

Genes: WP_001158664.1, IAW_RS11420, WP_016078090.1, IAW_RS13665, WP_000644526.1, WP_000901742.1, IAW_RS02610, IAW_RS31020, WP_000810920.1, WP_012614724.1, IAW_RS31030, WP_000727350.1, WP_002082628.1, WP_001214205.1, WP_000710062.1, 718221.3.2023_15.peg, IAW_RS09970, WP_001228126.1, WP_000242803.1, WP_000270728.1, WP_000644060.1, WP_000884549.1, WP_000817987.1, WP_033669149.1, WP_000514633.1, WP_001220622.1, WP_033669114.1, WP_014894738.1, WP_000488150.1, WP_016078002.1, 718221.3.1201_21.peg, 718221.3.1924_21.peg, 718221.3.2022_17_20.peg, 718221.3.2229_21.peg, 718221.3.2300_21.peg, 718221.3.2419_21.peg, 718221.3.2446_21.peg, 718221.3.3024_21.peg, 718221.3.3407_16_21.peg, 718221.3.3434_17_20.peg, 718221.3.6344_21.peg

Subsystem: Tyrosine metabolism